Lactobacillus florum DSM 22689 = JCM 16035 (Tjmoutinho/Lactobacillus): genome-scale metabolic model of Fructilactobacillus florum DSM 22689 = JCM 16035
File 1423745.4.xml in the GitHub repository Tjmoutinho/Lactobacillus.

The model has 843 reactions, 938 metabolites and 334 genes. Metabolites by compartment: cytosol 856, extracellular 82.
The model file names no subsystems; reactions are grouped by the subsystem or pathway that their identifiers have in BiGG, VMH, KEGG or MetaCyc, so a group may be only a fragment of its pathway.

Subsystems (reactions, genes):
- Reactions with no subsystem: 237, 158
- Transport: 84, 38
- Exchange and demand reactions: 83, 0
- Pyrimidine metabolism: 38, 32
- Purine metabolism: 33, 25
- Porphyrin and chlorophyll metabolism: 25, 2
- Fatty acid biosynthesis: 18, 4
- Glycolysis / Gluconeogenesis: 17, 18
- Fatty acid elongation: 13, 2
- Arginine and proline metabolism: 12, 7
- Pentose phosphate pathway: 12, 12
- Terpenoid backbone biosynthesis: 10, 9
- Pantothenate and CoA biosynthesis: 9, 4
- One carbon pool by folate: 9, 6
- Alanine, aspartate and glutamate metabolism: 9, 9
- Glycine, serine and threonine metabolism: 8, 9
- Pyruvate metabolism: 8, 8
- Amino sugar and nucleotide sugar metabolism: 8, 7
- Nicotinate and nicotinamide metabolism: 8, 7
- Peptidoglycan biosynthesis: 7, 4
- Lysine biosynthesis: 7, 4
- Valine, leucine and isoleucine degradation: 7, 2
- Naphthalene degradation: 7, 4
- Ubiquinone and other terpenoid-quinone biosynthesis: 7, 1
- Propanoate metabolism: 6, 6
- Pentose and glucuronate interconversions: 6, 6
- Galactose metabolism: 6, 4
- Primary bile acid biosynthesis: 6, 2
- Glycerophospholipid metabolism: 6, 4
- Thiamine metabolism: 6, 6
- Anthocyanin biosynthesis: 6, 1
- Carotenoid biosynthesis: 5, 3
- Cysteine and methionine metabolism: 5, 5
- Glutathione metabolism: 4, 3
- Atrazine degradation: 4, 2
- Geraniol degradation: 4, 2
- Retinol metabolism: 4, 4
- Fructose and mannose metabolism: 4, 4
- Methane metabolism: 3, 4
- alpha-Linolenic acid metabolism: 3, 1
- Fatty Acid Degradation: 3, 5
- Butanoate metabolism: 3, 2
- Drug metabolism - cytochrome P450: 3, 3
- D-Glutamine and D-glutamate metabolism: 3, 3
- Limonene and pinene degradation: 2, 1
- Vitamin B6 metabolism: 2, 1
- Taurine and hypotaurine metabolism: 2, 2
- Phenylalanine metabolism: 2, 2
- Steroid biosynthesis: 2, 1
- Riboflavin metabolism: 2, 1
- Carbon fixation in photosynthetic organisms: 2, 2
- Ether lipid metabolism: 2, 1
- Polycyclic aromatic hydrocarbon degradation: 2, 1
- Lysine degradation: 2, 1
- Chloroalkane and chloroalkene degradation: 2, 3
- Histidine metabolism: 2, 2
- Streptomycin biosynthesis: 2, 3
- Nitrogen metabolism: 2, 1
- Tryptophan metabolism: 2, 1
- D-Alanine metabolism: 2, 2
- Glycerolipid metabolism: 2, 5
- Tyrosine metabolism: 2, 4
- Folate biosynthesis: 2, 1
- superpathway of chorismate metabolism: 2, 0
- Benzoate degradation: 1, 1
- (aminomethyl)phosphonate degradation: 1, 1
- Phosphonate and phosphinate metabolism: 1, 1
- pyruvate fermentation to opines: 1, 1
- Sphingolipid metabolism: 1, 2
- fructan biosynthesis: 1, 1
- citrate lyase activation: 1, 1
- Clavulanic acid biosynthesis: 1, 2
- acetyl-CoA fermentation to butanoate II: 1, 1
- Synthesis and degradation of ketone bodies: 1, 1
- succinoglycan biosynthesis: 1, 1
- Flavone and flavonol biosynthesis: 1, 1
- rubber biosynthesis: 1, 1
- beta-Alanine metabolism: 1, 1
- sophoraflavanone G biosynthesis: 1, 1
- heterolactic fermentation: 1, 1
- ATP biosynthesis: 1, 4
- Citrate cycle (TCA cycle): 1, 1
- Lipopolysaccharide biosynthesis: 1, 1
- superpathway of methylglyoxal degradation: 1, 2
- Toluene degradation: 1, 1
- Cyanoamino acid metabolism: 1, 1
- Metabolism of xenobiotics by cytochrome P450: 1, 3
- Ascorbate and aldarate metabolism: 1, 1
- Glycosphingolipid biosynthesis - ganglio series: 1, 1
- L-methionine salvage from L-homocysteine: 1, 1
- L-lysine biosynthesis V: 1, 1
- Drug metabolism - other enzymes: 1, 1
- C5-Branched dibasic acid metabolism: 1, 1
- sedoheptulose bisphosphate bypass: 1, 2
- pyruvate fermentation to ethanol II: 1, 1
- pentose phosphate pathway (oxidative branch) I: 1, 1
- enterobacterial common antigen biosynthesis: 1, 0
- L-isoleucine degradation I: 1, 0
- poly(ribitol phosphate) wall teichoic acid biosynthesis I (B. subtilis): 1, 0
- Glyoxylate and dicarboxylate metabolism: 1, 0
- L-leucine degradation I: 1, 0

Biomass reaction GramPositiveBiomass auto biomass: 41.2914 ATP + 0.00793966 NAD + 0.00793966 NADP + 0.00793966 CoA + 0.00793966 FAD + 0.00793966 Pyridoxal phosphate + 0.00793966 S-Adenosyl-L-methionine + 0.261005 L-Glutamate + 0.00793966 Heme + 0.00793966 Mn2+ + 0.409331 Glycine + 0.00793966 Zn2+ + 0.267561 L-Alanine + 0.0424026 GTP + 0.323695 L-Lysine + 0.148326 L-Aspartate + 0.00793966 GSH + 0.00793966 Sulfate + 0.193398 L-Arginine + 0.0261242 CTP + 0.261005 L-Glutamine + 0.216753 L-Serine + 0.00793966 TPP + 0.00793966 Cu2+ + 0.113498 L-Methionine + 0.0282247 UTP + 0.00793966 Ca2+ + 0.0544956 L-Tryptophan + 0.176189 L-Phenylalanine + 41.257 H+ + 0.11104 L-Tyrosine + 0.056954 L-Cysteine + 0.00793966 Tetrahydrofolate + 0.00793966 Cl- + 0.34746 L-Leucine + 0.0158191 dATP + 0.00793966 Putrescine + 0.0819482 L-Histidine + 0.161028 L-Proline + 0.148326 L-Asparagine + 0.00793966 Co2+ + 0.307716 L-Valine + 0.186842 L-Threonine + 0.00793966 Calomide + 0.00793966 10-Formyltetrahydrofolate + 0.00793966 K+ + 0.00793966 Riboflavin + 0.0110567 dGTP + 0.00793966 Mg + 0.00793966 Spermidine + 0.270429 L-Isoleucine + 0.00793966 5-Methyltetrahydrofolate + 0.0110567 dCTP + 0.0158191 TTP + 0.00793966 Siroheme + 0.00180606 Bactoprenyl diphosphate + 0.00793966 Fe2+ + 0.00793966 fe3 + 0.00180606 tcam + 0.00793966 ACP + 0.00793966 2-Demethylmenaquinone 8 + 0.00793966 Menaquinone 8 + 0.00858713 phosphatidylethanolamine dioctadecanoyl + 0.00858713 Phosphatidylglycerol dioctadecanoyl + 0.00793966 Ubiquinone-8 + 0.00180606 Peptidoglycan polymer (n subunits) + 0.00180606 glycerol teichoic acid (n=45), linked, unsubstituted + 0.00180606 glycerol teichoic acid (n=45), linked, D-ala substituted + 0.00180606 glycerol teichoic acid (n=45), linked, glucose substituted + 0.00858713 Diisoheptadecanoylphosphatidylethanolamine + 0.00858713 Dianteisoheptadecanoylphosphatidylethanolamine + 0.00858713 Diisoheptadecanoylphosphatidylglycerol + 0.00858713 Dianteisoheptadecanoylphosphatidylglycerol + 0.00180606 Stearoyllipoteichoic acid (n=24), linked, unsubstituted + 0.00180606 Isoheptadecanoyllipoteichoic acid (n=24), linked, unsubstituted + 0.00180606 Anteisoheptadecanoyllipoteichoic acid (n=24), linked, unsubstituted + 0.00180606 Stearoyllipoteichoic acid (n=24), linked, glucose substituted + 0.00180606 Isoheptadecanoyllipoteichoic acid (n=24), linked, glucose substituted + 0.00180606 Anteisoheptadecanoyllipoteichoic acid (n=24), linked, glucose substituted + 0.00180606 Stearoyllipoteichoic acid (n=24), linked, N-acetyl-D-glucosamine + 0.00180606 Isoheptadecanoyllipoteichoic acid (n=24), linked, N-acetyl-D-glucosamine + 0.00180606 Anteisoheptadecanoyllipoteichoic acid (n=24), linked, N-acetyl-D-glucosamine + 0.00180606 Stearoyllipoteichoic acid (n=24), linked, D-alanine substituted + 0.00180606 Isoheptadecanoyllipoteichoic acid (n=24), linked, D-alanine substituted + 0.00180606 Anteisoheptadecanoyllipoteichoic acid (n=24), linked, D-alanine substituted + 0.00858713 Stearoylcardiolipin (B. subtilis) + 0.00858713 Isoheptadecanoylcardiolipin (B. subtilis) + 0.00858713 Anteisoheptadecanoylcardiolipin (B. subtilis) + Protein biosynthesis + DNA replication + RNA transcription => 45.354 H2O + 41.257 ADP + 41.2491 Phosphate + 0.184898 PPi + 0.00793966 Dimethylbenzimidazole + 0.00793966 Cobinamide + Biomass + 0.00793966 apo-ACP + 0.00722423 Peptidoglycan polymer (n-1 subunits)